Pathway: Oxidative phosphorylation - Chlamydia trachomatis G/9301
KEGG pathway ctv00190
Organism: Chlamydia trachomatis G/9301 (Prokaryotes > Bacteria > Chlamydiota > Chlamydia)
Projected from a reference pathway through KEGG orthologs, so not all of it need apply to this organism.
Class: Metabolism > Energy metabolism

[Reactions]
* Succinate + Quinone => Fumarate + Hydroquinone. Quinone + Succinate <=> Hydroquinone + Fumarate (R02164, EC 1.3.5.1). Catalysed by succinate dehydrogenase flavoprotein subunit: CTG9301_03120; succinate dehydrogenase iron-sulfur subunit: sdhB (CTG9301_03115); succinate dehydrogenase cytochrome b subunit: CTG9301_03125.

[Other genes on the map]
* CTG9301_00070: cytochrome d ubiquinol oxidase subunit I [K00425; EC 7.1.1.7]
* CTG9301_00075: cytochrome d ubiquinol oxidase subunit II [K00426; EC 7.1.1.7]
* CTG9301_01575: V-type ATP synthase subunit A [K02117; EC 7.1.2.2, 7.2.2.1]
* CTG9301_01570: V-type ATP synthase subunit B [K02118]
* CTG9301_01565: V-type ATP synthase subunit D [K02120]
* CTG9301_01585: V-type ATP synthase subunit E [K02121]
* CTG9301_01560: V-type ATP synthase subunit I [K02123]
* CTG9301_01555: V-type ATP synthase subunit K [K02124]
* CTG9301_04100: inorganic pyrophosphatase [K01507; EC 3.6.1.1]

[Compounds on the reference map, across all species]
H2O; ATP; NAD+; NADH; Oxygen; ADP; Orthophosphate; Diphosphate; Succinate; FMN; H+; Fumarate; Ubiquinol; Ubiquinone; Cytochrome c; Triphosphate
